One subsystem of Gut microbiome atlas model msp_0237, a genome-scale metabolic model of Roseburia sp. CAG:182 (metagenomic species pangenome msp_0237): 16 reactions.
The model file names no subsystems; reactions are grouped by the subsystem or pathway that their identifiers have in BiGG, VMH, KEGG or MetaCyc, so a group may be only a fragment of its pathway.

1. ATP:D-ribose 5-phosphotransferase, EC 2.7.1.15
   ATP + D-Ribose => ADP + ribose-5-phosphate  (cytosol)

2. ATP:D-ribose-5-phosphate pyrophosphotransferase, EC 2.7.6.1
   ATP + ribose-5-phosphate => AMP + PRPP  (cytosol)

3. D-Ribose-5-phosphate ketol-isomerase, EC 5.3.1.6
   ribose-5-phosphate <=> D-Ribulose5-phosphate  (cytosol)

4. 6-Phospho-D-gluconate:NADP+ 2-oxidoreductase (decarboxylating), EC 1.1.1.44
   NADP + 6-Phospho-D-gluconate <=> NADPH + CO2 + D-Ribulose5-phosphate  (cytosol)

5. D-Ribulose-5-phosphate 3-epimerase, EC 5.1.3.1
   D-Ribulose5-phosphate <=> D-Xylulose5-phosphate  (cytosol)

6. D-arabino-3-Hexulose 6-phosphate formaldehyde-lyase, EC 4.1.2.-
   Formaldehyde + D-Ribulose5-phosphate => D-arabino-6-Phospho-hex-3-ulose  (cytosol)

7. D-Ribose 1,5-phosphomutase, EC 5.4.2.2, 5.4.2.7
   Ribose 1-phosphate <=> ribose-5-phosphate  (cytosol)

8. beta-D-Glucose:NAD+ 1-oxoreductase, EC 1.1.1.47
   NAD + beta-D-Glucose <=> NADH + H+ + Gluconolactone  (cytosol)

9. beta-D-Glucose:NADP+ 1-oxoreductase, EC 1.1.1.47
   NADP + beta-D-Glucose <=> NADPH + H+ + Gluconolactone  (cytosol)

10. ATP:2-dehydro-3-deoxy-D-gluconate 6-phosphotransferase, EC 2.7.1.45
   ATP + 2-keto-3-deoxygluconate => ADP + 2-Keto-3-deoxy-6-phosphogluconate  (cytosol)

11. 2-Deoxy-D-ribose 1-phosphate 1,5-phosphomutase, EC 5.4.2.7
   deoxyribose-1-phosphate <=> deoxyribose-5-phosphate  (cytosol)

12. 2-Deoxy-D-ribose-5-phosphate acetaldehyde-lyase, EC 4.1.2.4
   deoxyribose-5-phosphate <=> Acetaldehyde + Glyceraldehyde3-phosphate  (cytosol)

13. Sedoheptulose-7-phosphate:D-glyceraldehyde-3-phosphate, EC 2.2.1.1
   Glyceraldehyde3-phosphate + Sedoheptulose7-phosphate => ribose-5-phosphate + D-Xylulose5-phosphate  (cytosol)

14. Sedoheptulose-7-phosphate:D-glyceraldehyde-3-phosphate, EC 2.2.1.2
   Glyceraldehyde3-phosphate + Sedoheptulose7-phosphate <=> D-fructose-6-phosphate + D-Erythrose4-phosphate  (cytosol)

15. Deoxyribokinase, EC 2.7.1.15
   ADP + deoxyribose-5-phosphate <=> ATP + Thyminose  (cytosol)

16. glycerate kinase, EC 2.7.1.31
   ATP + Glycerate => ADP + 2-Phospho-D-glycerate  (cytosol)

Subsystem: Pentose phosphate pathway